Cardiolipin Biosynthesis CL(8:0/12:0/i-19:0/25:0) (SMP0227478)

Organism: Homo sapiens
Category: Metabolite Pathway / Metabolic

Description:
Cardiolipin (CL) is an important component of the inner mitochondrial membrane where it constitutes about 20% of the total lipid composition. It is essential for the optimal function of numerous enzymes that are involved in mitochondrial energy metabolism (Wikipedia). Cardiolipin biosynthesis occurs mainly in the mitochondria, but there also exists an alternative synthesis route for CDP-diacylglycerol that takes place in the endoplasmic reticulum. This second route may supplement this pathway. All membrane-localized enzymes are coloured dark green in the image. First, dihydroxyacetone phosphate (or glycerone phosphate) from glycolysis is used by the cytosolic enzyme glycerol-3-phosphate dehydrogenase [NAD(+)] to synthesize sn-glycerol 3-phosphate. Second, the mitochondrial outer membrane enzyme glycerol-3-phosphate acyltransferase esterifies an acyl-group to the sn-1 position of sn-glycerol 3-phosphate to form 1-acyl-sn-glycerol 3-phosphate (lysophosphatidic acid or LPA). Third, the enzyme 1-acyl-sn-glycerol-3-phosphate acyltransferase converts LPA into phosphatidic acid (PA or 1,2-diacyl-sn-glycerol 3-phosphate) by esterifying an acyl-group to the sn-2 position of the glycerol backbone. PA is then transferred to the inner mitochondrial membrane to continue cardiolipin synthesis. Fourth, magnesium-dependent phosphatidate cytidylyltransferase catalyzes the conversion of PA into CDP-diacylglycerol. Fifth, CDP-diacylglycerol--glycerol-3-phosphate 3-phosphatidyltransferase synthesizes phosphatidylglycerophosphate (PGP). Sixth, phosphatidylglycerophosphatase and protein-tyrosine phosphatase dephosphorylates PGP to form phosphatidylglycerol (PG). Last, cardiolipin synthase catalyzes the synthesis of cardiolipin by transferring a phosphatidyl group from a second CDP-diacylglycerol to PG. It requires a divalent metal cation cofactor.

References:
PMID 16678169, PMID 21173190, PMID 22409430, PMID 18238778, PMID 24549054, PMID 7772607, PMID 14702039, PMID 17974005